One subsystem of Model Exported from COBRA Toolbox (ashi198/GSMM_internship), a genome-scale metabolic model of an organism or community that the file does not name: 6 reactions and 2 genes.

1. Alginate degradation, assumed extracellular, periplasmatic
   Alginic acid, polymer of (LGulA)3 (ManA)3 + 6 Water -> 3 L-Guluronic acid + 6 proton + 3 D-Mannuronic acid  (periplasm)

2. Chitin degradation, assumed extracellular, periplasmatic
   Chitin + Water -> N-acetyl-D-glucosamine  (periplasm)

3. a-galactosidase (melibiose), EC 3.2.1.22
   Water + Melibiose -> D-Galactose + D-glucose  (cytoplasm)
   Genes: 1A01.fsa_assembly.RAST.CDS.3429 or 1A01.fsa_assembly.RAST.CDS.1443

4. a-galactosidase (stachyose)
   Water + Stachyose <-> D-Galactose + Raffinose  (cytoplasm)
   Genes: 1A01.fsa_assembly.RAST.CDS.3429 or 1A01.fsa_assembly.RAST.CDS.1443

5. Raffinose galactohydrolase, EC 3.2.1, 3.2.1.22
   Water + Raffinose -> D-Galactose + Sucrose  (cytoplasm)
   Genes: 1A01.fsa_assembly.RAST.CDS.1443 or 1A01.fsa_assembly.RAST.CDS.3429

6. Pectin degradation, periplasmatic
   390 Water + proton + pectins -> 390 D-Galacturonate + 195 methanol  (periplasm)

Genes: 1A01.fsa_assembly.RAST.CDS.3429, 1A01.fsa_assembly.RAST.CDS.1443

Subsystem: Plant polysaccharide degradation